Aromatic Acid Breakdown in an organism or community that the file does not name
Subsystem of CHCC5614 (Chrats-Melkonian/mi_cheese), a genome-scale metabolic model of an organism or community that the file does not name. It holds 3 reactions and 2 genes.
The model file names no subsystems; reactions are grouped by the subsystem or pathway that their identifiers have in BiGG, VMH, KEGG or MetaCyc, so a group may be only a fragment of its pathway.

- H+ [periplasm] + 3 Hydroxyphenylacetic acid [periplasm] => H+ [cytosol] + 3 Hydroxyphenylacetic acid [cytosol]. HPA permease, encoded by CHCC5614_ID_6_54.
- H+ + NADH + O2 + 3 Hydroxyphenylacetic acid => H2O + NAD+ + 3-4-Dihydroxyphenylacetate in the cytosol. HPA monooxygenase (EC 1.14.14.9), no gene assigned.
- Phenylacetic acid [extracellular space] <=> Phenylacetic acid [periplasm]. Phenylacetic acid transport via outer membrane porin, encoded by CHCC5614_ID_8_13.

Genes: CHCC5614_ID_6_54, CHCC5614_ID_8_13